Pentose phosphate pathway - Blochmannia endosymbiont of Camponotus (Colobopsis) obliquus 757
KEGG pathway ben00030
Organism: Blochmannia endosymbiont of Camponotus (Colobopsis) obliquus 757 (Prokaryotes > Bacteria > Enterobacteria > Blochmanniella)
The steps and any description are KEGG's general ones. This genome's genes are matched to them by orthology.
Class: Metabolism > Carbohydrate metabolism

[Pentose phosphate pathway, oxidative phase, glucose-6P => ribulose-5P (module M00006, complete in this genome)]
Step 1: beta-D-Glucose 6-phosphate => D-Glucono-1,5-lactone 6-phosphate. beta-D-Glucose 6-phosphate + NADP+ <=> D-Glucono-1,5-lactone 6-phosphate + NADPH + H+ (R02736, EC 1.1.1.363, 1.1.1.49). Catalysed by glucose-6-phosphate 1-dehydrogenase: zwf (BOBLI757_455). Alternatively: beta-D-Glucose 6-phosphate + NAD+ <=> D-Glucono-1,5-lactone 6-phosphate + NADH + H+ (R10907, EC 1.1.1.363). Catalysed by glucose-6-phosphate 1-dehydrogenase: zwf.
Step 2: D-Glucono-1,5-lactone 6-phosphate => 6-Phospho-D-gluconate. D-Glucono-1,5-lactone 6-phosphate + H2O <=> 6-Phospho-D-gluconate (R02035, EC 3.1.1.31). Catalysed by 6-phosphogluconolactonase: pgl (BOBLI757_347).
Step 3: 6-Phospho-D-gluconate => D-Ribulose 5-phosphate. 6-Phospho-D-gluconate + NADP+ <=> D-Ribulose 5-phosphate + CO2 + NADPH + H+ (R01528, EC 1.1.1.44). Catalysed by 6-phosphogluconate dehydrogenase: gnd (BOBLI757_475). Alternatively: 6-Phospho-D-gluconate + NAD+ <=> D-Ribulose 5-phosphate + CO2 + NADH + H+ (R10221, EC 1.1.1.343). Catalysed by 6-phosphogluconate dehydrogenase: gnd.

[Pentose phosphate pathway, non-oxidative phase, fructose-6P => ribose-5P (module M00007, complete in this genome)]
Step 1: D-Fructose 6-phosphate + D-Glyceraldehyde 3-phosphate <=> D-Erythrose 4-phosphate + D-Xylulose 5-phosphate (R01067, EC 2.2.1.1). Catalysed by transketolase: tktA (BOBLI757_520).
Step 2: D-Erythrose 4-phosphate + D-Fructose 6-phosphate <=> Sedoheptulose 7-phosphate + D-Glyceraldehyde 3-phosphate. Sedoheptulose 7-phosphate + D-Glyceraldehyde 3-phosphate <=> D-Erythrose 4-phosphate + D-Fructose 6-phosphate (R08575, EC 2.2.1.2). Catalysed by transaldolase: talA (BOBLI757_519).
Step 3: Sedoheptulose 7-phosphate + D-Glyceraldehyde 3-phosphate <=> D-Ribose 5-phosphate + D-Xylulose 5-phosphate (R01641, EC 2.2.1.1). Catalysed by transketolase: tktA.
Step 4: D-Xylulose 5-phosphate <=> D-Ribulose 5-phosphate. D-Ribulose 5-phosphate <=> D-Xylulose 5-phosphate (R01529, EC 5.1.3.1). Catalysed by ribulose-phosphate 3-epimerase: rpe (BOBLI757_577).
Step 5: D-Ribulose 5-phosphate <=> D-Ribose 5-phosphate. D-Ribose 5-phosphate <=> D-Ribulose 5-phosphate (R01056, EC 5.3.1.6). Catalysed by ribose 5-phosphate isomerase A: rpiA (BOBLI757_256).

[Formaldehyde assimilation, ribulose monophosphate pathway (module M00345, partly present)]
Step 1: D-Ribulose 5-phosphate + Formaldehyde <=> D-arabino-Hex-3-ulose 6-phosphate. Reaction R05338. No gene is listed for this step.
Step 2: D-arabino-Hex-3-ulose 6-phosphate <=> D-Fructose 6-phosphate. Reaction R05339. No gene is listed for this step.
Step 3: D-Fructose 6-phosphate => D-Fructose 1,6-bisphosphate. ATP + D-Fructose 6-phosphate <=> ADP + D-Fructose 1,6-bisphosphate (R00756, EC 2.7.1.11). Catalysed by 6-phosphofructokinase 1: pfkA (BOBLI757_611).
Step 4: D-Fructose 1,6-bisphosphate <=> D-Glyceraldehyde 3-phosphate. D-Fructose 1,6-bisphosphate <=> Glycerone phosphate + D-Glyceraldehyde 3-phosphate (R01068, EC 4.1.2.13). Catalysed by fructose-bisphosphate aldolase, class II: fbaA (BOBLI757_255).

[Further reactions]
D-Ribose 5-phosphate <=> 5-Phospho-alpha-D-ribose 1-diphosphate. ATP + D-Ribose 5-phosphate <=> AMP + 5-Phospho-alpha-D-ribose 1-diphosphate (R01049, EC 2.7.6.1). Catalysed by ribose-phosphate pyrophosphokinase: prs (BOBLI757_351).
alpha-D-Ribose 1-phosphate <=> D-Ribose 5-phosphate (R01057, EC 5.4.2.2). Catalysed by phosphoglucomutase: pgm (BOBLI757_331).

[Modules complete in this genome]
PRPP biosynthesis, ribose-5P => PRPP (M00005)
Pentose phosphate pathway, oxidative phase, glucose-6P => ribulose-5P (M00006)
Pentose phosphate pathway, non-oxidative phase, fructose-6P => ribose-5P (M00007)
